SRR9222396.asm1 (Gibbons-Lab/2021_microbiome_course_data): Nucleotides
Organism: an organism or community that the file does not name
4 reactions and 2 genes.
The model file names no subsystems; reactions are grouped by the subsystem or pathway that their identifiers have in BiGG, VMH, KEGG or MetaCyc, so a group may be only a fragment of its pathway.

reaction | equation | compartment | EC | gene rule | PMID
Adenylate kinase (d form) | DAMP + DATP ⇌ 2 DADP | cytosol | - | k141_66_36 | -
Adenylate kinase | CMP + CTP ⇌ 2 CDP | cytosol | - | k141_66_36 | -
Adenylate kinase | CTP + DCMP ⇌ CDP + DCDP | cytosol | - | k141_66_36 | -
Nucleoside-diphosphatase (dUDP) | DUDP + H2O → DUMP + H+ + Phosphate | cytosol | 3.6.1.23 | k141_81_36 | -